AGORA2 Acinetobacter calcoaceticus subsp anitratus XM1570: Purine catabolism
Organism: Acinetobacter calcoaceticus subsp anitratus XM1570
17 reactions and 28 genes.

1. 5aizc decarboxylase, EC 4.1.1.21
   5-amino-1-(5-phospho-D-ribosyl)imidazole-4-carboxylate + proton → 5-amino-1-(5-phospho-D-ribosyl)imidazole + Carbon dioxide  (cytosol)
   Genes: (B855_RS06895 and B855_RS06900) or B855_RS06900 or B855_RS06895

2. 5-Hydroxyisourate amidohydrolase
   5-Hydroxyisourate + Water ⇌ 5-Hydroxy-2-oxo-4-ureido-2,5-dihydro-1H-imidazole-5-carboxylate + proton  (cytosol)
   Genes: B855_RS09645 or B855_RS09025 or WP_002117728.1

3. 2-oxo-4-hydroxy-4-carboxy-5-ureidoimidazoline decarboxylase, EC 4.1.1.97
   5-Hydroxy-2-oxo-4-ureido-2,5-dihydro-1H-imidazole-5-carboxylate + proton → Allantoin + Carbon dioxide  (cytosol)
   Genes: WP_002116631.1

4. allantoinase, EC 3.5.2.5
   Allantoin + Water → allantoate + proton  (cytosol)
   Genes: WP_005804409.1

5. Allantoate amidinohydrolase, EC 3.5.3.4
   allantoate + Water ⇌ (-)-Ureidoglycolate + Urea  (cytosol)
   Genes: (WP_017481824.1 or B855_RS13550) or WP_017481861.1

6. (S)(+)-Allantoin racemase
   Allantoin ⇌ (R)-Allantoin  (cytosol)
   Genes: B855_RS11395

7. Adenosine Deaminase, EC 3.5.4.4
   Adenosine + Water + proton → Inosine + Ammonium  (cytosol)
   Genes: WP_002163181.1 or WP_005803337.1 or B855_RS09375 or B855_RS07185

8. Purine-Nucleoside Phosphorylase (Inosine), EC 2.4.2.1, 2.4.2.15
   Inosine + hydrogenphosphate ⇌ Hypoxanthine + alpha-D-Ribose 1-phosphate  (cytosol)
   Genes: B855_RS13965 or WP_000026927.1

9. Purine-Nucleoside Phosphorylase (Deoxyinosine), EC 2.4.2.1, 2.4.2.4
   Deoxyinosine + hydrogenphosphate ⇌ 2-Deoxy-D-ribose 1-phosphate + Hypoxanthine  (cytosol)
   Genes: B855_RS13965

10. Purine-Nucleoside Phosphorylase (Deoxyadenosine), EC 2.4.2.1
   2-deoxyadenosine + hydrogenphosphate ⇌ 2-Deoxy-D-ribose 1-phosphate + Adenine  (cytosol)
   Genes: B855_RS13965

11. Purine-Nucleoside Phosphorylase (Deoxyguanosine), EC 2.4.2.1, 2.4.2.4
   Deoxyguanosine + hydrogenphosphate ⇌ 2-Deoxy-D-ribose 1-phosphate + Guanine  (cytosol)
   Genes: B855_RS13965

12. Guanine Deaminase, EC 3.5.4.3
   Guanine + Water + proton → Ammonium + Xanthine  (cytosol)
   Genes: (B855_RS06850 or WP_017481214.1) or (B855_RS09375 or WP_002163181.1 or WP_005803337.1 or B855_RS07185)

13. xanthine phosphoribosyltransferase, EC 2.4.2.22, 2.4.2.8
   5-Phospho-alpha-D-ribose 1-diphosphate + Xanthine → Diphosphate + Xanthosine 5-phosphate  (cytosol)
   Genes: B855_RS06840 or (B855_RS11770 or WP_002119547.1)

14. Xanthine:NAD+ Oxidoreductase, EC 1.17.1.4
   Water + Nicotinamide adenine dinucleotide + Xanthine → proton + Nicotinamide adenine dinucleotide - reduced + Urate  (cytosol)
   Genes: B855_RS02760 and B855_RS02765 and B855_RS02760

15. Purine-Nucleoside Phosphorylase (Guanosine), EC 2.4.2.1, 2.4.2.15
   Guanosine + hydrogenphosphate ⇌ Guanine + alpha-D-Ribose 1-phosphate  (cytosol)
   Genes: B855_RS13965 or WP_000026927.1

16. adenosine hydrolase, EC 3.2.2.8
   Adenosine + Water → Adenine + D-ribose  (cytosol)
   Genes: B855_RS02900 or WP_017480725.1

17. 5-Nucleotidase (IMP), EC 3.1.3.5, 3.1.3.99
   Water + IMP → Inosine + hydrogenphosphate  (cytosol)
   Genes: B855_RS06360 or B855_RS16520

Genes: B855_RS06895, B855_RS06900, B855_RS09645, B855_RS09025, WP_002117728.1, WP_002163181.1, WP_005803337.1, B855_RS09375, B855_RS07185, B855_RS02900, WP_017480725.1, WP_017481824.1, B855_RS13550, WP_017481861.1, WP_005804409.1, B855_RS11395, WP_002116631.1, B855_RS06850, WP_017481214.1, B855_RS06360, B855_RS16520, B855_RS13965, WP_000026927.1, B855_RS06840, B855_RS11770, WP_002119547.1, B855_RS02760, B855_RS02765